# Selenocompound metabolism - Paenibacillus sp. IHBB 10380
KEGG pathway pih00450
Organism: Paenibacillus sp. IHBB 10380 (Prokaryotes > Bacteria > Bacilli > Paenibacillus)
Derived from the reference map by orthology, which does not show that the pathway is active here.
Class: Metabolism > Metabolism of other amino acids

Reactions:
L-Selenocysteine => L-Alanine + Hydrogen selenide. L-Selenocysteine + Reduced acceptor <=> Hydrogen selenide + L-Alanine + Acceptor (R03599, EC 4.4.1.16). Catalysed by cysteine desulfurase / selenocysteine lyase: UB51_15370.
L-Seryl-tRNA(Sec) + Selenophosphoric acid => L-Selenocysteinyl-tRNA(Sec). L-Seryl-tRNA(Sec) + Selenophosphoric acid <=> L-Selenocysteinyl-tRNA(Sec) + Orthophosphate (R08219, EC 2.9.1.1). Catalysed by L-seryl-tRNA(Ser) seleniumtransferase: UB51_23330.
Selenate => Adenylyl selenate. ATP + Selenate <=> Diphosphate + Adenylyl selenate (R04929, EC 2.7.7.4). Catalysed by sulfate adenylyltransferase: sat (UB51_19400).
L-Selenocysteine => L-Selenocystathionine. O-Phosphorylhomoserine + L-Selenocysteine <=> L-Selenocystathionine + Orthophosphate (R04944, EC 2.5.1.48). Catalysed by cystathionine gamma-synthase: UB51_15585.
L-Selenocystathionine => Selenohomocysteine. L-Selenocystathionine + H2O <=> Selenohomocysteine + Ammonia + Pyruvate (R04941, EC 4.4.1.13). Catalysed by cysteine-S-conjugate beta-lyase: UB51_15580; cysteine-S-conjugate beta-lyase: UB51_12110, UB51_01485.
Selenohomocysteine => L-Selenomethionine. Selenohomocysteine + 5-Methyltetrahydropteroyltri-L-glutamate <=> L-Selenomethionine + Tetrahydropteroyltri-L-glutamate (R09365, EC 2.1.1.13, 2.1.1.14). Catalysed by 5-methyltetrahydrofolate--homocysteine methyltransferase: UB51_07205; 5-methyltetrahydropteroyltriglutamate--homocysteine methyltransferase: UB51_24655; methionine synthase / methylenetetrahydrofolate reductase (NADH): UB51_04385.
L-Selenomethionine => Selenomethionyl-tRNA(Met). ATP + L-Selenomethionine + tRNA(Met) <=> AMP + Diphosphate + Selenomethionyl-tRNA(Met) (R04773, EC 6.1.1.10). Catalysed by methionyl-tRNA synthetase: UB51_04785.
L-Selenocysteine => L-Selenocystathionine. O-Succinyl-L-homoserine + L-Selenocysteine <=> L-Selenocystathionine + Succinate (R04946, EC 2.5.1.48). Catalysed by cystathionine gamma-synthase: UB51_15585.
Selenite => Hydrogen selenide. Hydrogen selenide + 3 NADP+ + 3 H2O <=> Selenite + 3 NADPH + 5 H+ (R03596, EC 1.8.1.9). Catalysed by thioredoxin reductase (NADPH): UB51_18730, UB51_22875.
Methylselenic acid => Methaneselenol. 2 NADPH + 2 H+ + Methylselenic acid <=> 2 NADP+ + 2 H2O + Methaneselenol (R09372, EC 1.8.1.9). Catalysed by thioredoxin reductase (NADPH): UB51_18730, UB51_22875.
